output_orthofinder_from_IAI1 (PaulineGHG/aucomana): pyrimidine deoxyribonucleotides biosynthesis from CTP
Organism: an organism or community that the file does not name
3 reactions and 6 genes.

- CDP + a reduced thioredoxin → dCDP + an oxidized thioredoxin + H2O in the cytosol. ribonucleoside-diphosphate reductase 2, encoded by (EC042_2874) or (EC042_2475) or (EC042_2873) or (EC042_2474).
- a 5,10-methylenetetrahydrofolate + dUMP → dTMP + a 7,8-dihydrofolate in the cytosol. thymidylate synthetase, encoded by EC042_3024.
- ATP + dTMP → ADP + dTDP in the cytosol. thymidylate kinase, encoded by EC042_1168.